Cardiolipin Biosynthesis CL(18:0/18:1(9Z)/18:1(9Z)/20:4(5Z,8Z,11Z,14Z)) (SMP0099115, PW100138)

Organism: Drosophila melanogaster
Category: Metabolite Pathway / Metabolic

Summary
Cardiolipin (CL) is an important component of the inner mitochondrial membrane where it constitutes about 20% of the total lipid composition. It is essential for the optimal function of numerous enzymes that are involved in mitochondrial energy metabolism (Wikipedia). Cardiolipin biosynthesis occurs mainly in the mitochondria, but there also exists an alternative synthesis route for CDP-diacylglycerol that takes place in the endoplasmic reticulum. This second route may supplement this pathway. All membrane-localized enzymes are coloured dark green in the image. First, dihydroxyacetone phosphate (or glycerone phosphate) from glycolysis is used by the cytosolic enzyme glycerol-3-phosphate dehydrogenase [NAD(+)] to synthesize sn-glycerol 3-phosphate. Second, the mitochondrial outer membrane enzyme glycerol-3-phosphate acyltransferase esterifies an acyl-group to the sn-1 position of sn-glycerol 3-phosphate to form 1-acyl-sn-glycerol 3-phosphate (lysophosphatidic acid or LPA). Third, the enzyme 1-acyl-sn-glycerol-3-phosphate acyltransferase converts LPA into phosphatidic acid (PA or 1,2-diacyl-sn-glycerol 3-phosphate) by esterifying an acyl-group to the sn-2 position of the glycerol backbone. PA is then transferred to the inner mitochondrial membrane to continue cardiolipin synthesis. Fourth, magnesium-dependent phosphatidate cytidylyltransferase catalyzes the conversion of PA into CDP-diacylglycerol. Fifth, CDP-diacylglycerol--glycerol-3-phosphate 3-phosphatidyltransferase synthesizes phosphatidylglycerophosphate (PGP). Sixth, phosphatidylglycerophosphatase and protein-tyrosine phosphatase dephosphorylates PGP to form phosphatidylglycerol (PG). Last, cardiolipin synthase catalyzes the synthesis of cardiolipin by transferring a phosphatidyl group from a second CDP-diacylglycerol to PG. It requires a divalent metal cation cofactor.

Reactions
1. NADH + Dihydroxyacetone phosphate + Hydrogen Ion => NAD + Glycerol 3-phosphate; catalyst: Glycerol-3-phosphate dehydrogenase [NAD(+)], cytoplasmic (Gpdh)
2. Stearoyl-CoA + Glycerol 3-phosphate => Coenzyme A + LPA(18:0/0:0); catalyst: BcDNA.GH07066 (mino)
3. LPA(18:0/0:0) + Oleoyl-CoA => Coenzyme A + PA(18:0/18:1(9Z)); catalyst: 1-acyl-sn-glycerol-3-phosphate acyltransferase (Agpat1)
4. Transport: PA(18:0/18:1(9Z)) [Mitochondrial Outer Membrane] => PA(18:0/18:1(9Z)) [Mitochondrial Inner Membrane]
5. Cytidine triphosphate + PA(18:0/18:1(9Z)) => CDP-DG(18:0/18:1(9Z)) + Pyrophosphate; catalyst: Phosphatidate cytidylyltransferase (CdsA-RA); EC 2.7.7.41
6. CDP-DG(18:0/18:1(9Z)) + Glycerol 3-phosphate => Cytidine monophosphate + PGP(18:0/18:1(9Z)); catalyst: CDP-diacylglycerol--glycerol-3-phosphate 3-phosphatidyltransferase (PL D); EC 2.7.8.5
7. Water + PGP(18:0/18:1(9Z)) => PG(18:0/18:1(9Z)) + Phosphate; catalyst: Phosphatidylglycerophosphatase and protein-tyrosine phosphatase 1 (PTPMT1)
8. PG(18:0/18:1(9Z)) + CDP-DG(18:1(9Z)/20:4(5Z,8Z,11Z,14Z)) => Cytidine monophosphate + CL(18:0/18:1(9Z)/18:1(9Z)/20:4(5Z,8Z,11Z,14Z)); catalyst: Probable cardiolipin synthase (CMP-forming) (CLS)

Linked pathways
Glycolysis via Dihydroxyacetone phosphate

Proteins
Phosphatidate cytidylyltransferase (CdsA-RA, B6IDT4); BcDNA.GH07066 (mino, Q9Y137); 1-acyl-sn-glycerol-3-phosphate acyltransferase (Agpat1, Q9VYJ4); Glycerol-3-phosphate dehydrogenase [NAD(+)], cytoplasmic (Gpdh, Q9VML0); CDP-diacylglycerol--glycerol-3-phosphate 3-phosphatidyltransferase (PL D, Q9VE36); Phosphatidylglycerophosphatase and protein-tyrosine phosphatase 1 (PTPMT1, Q9VCI6); Probable cardiolipin synthase (CMP-forming) (CLS, Q9VBN4)

Metabolites
CDP-DG(18:0/18:1(9Z)); CDP-DG(18:1(9Z)/20:4(5Z,8Z,11Z,14Z)); CL(18:0/18:1(9Z)/18:1(9Z)/20:4(5Z,8Z,11Z,14Z)); Coenzyme A; Cytidine monophosphate; Cytidine triphosphate; Dihydroxyacetone phosphate; Glycerol 3-phosphate; Hydrogen Ion; LPA(18:0/0:0); NAD; NADH; Oleoyl-CoA; PA(18:0/18:1(9Z)); PG(18:0/18:1(9Z)); PGP(18:0/18:1(9Z)); Phosphate; Pyrophosphate; Stearoyl-CoA; Water

References
PMID 21676256, PMID 22409430, PMID 21985965, PMID 10731132, PMID 12537568, PMID 12537572